Cardiolipin Biosynthesis CL(22:5(4Z,7Z,10Z,13Z,16Z)/16:1(9Z)/18:4(6Z,9Z,12Z,15Z)/22:5(4Z,7Z,10Z,13Z,16Z)) (SMP0316893)

Organism: Mus musculus
Category: Metabolite Pathway / Metabolic

Reactions among these elements
1. Dihydroxyacetone phosphate + NADH => Glycerol 3-phosphate + NAD; catalyst: Glycerol-3-phosphate dehydrogenase [NAD(+)], cytoplasmic (Gpd1)
2. Osbondoyl-CoA + Glycerol 3-phosphate => Coenzyme A + LysoPA(22:5(4Z,7Z,10Z,13Z,16Z)/0:0); catalyst: Glycerol-3-phosphate acyltransferase (Gpam)
3. LysoPA(22:5(4Z,7Z,10Z,13Z,16Z)/0:0) + Palmitoleyl-CoA => PA(22:5(4Z,7Z,10Z,13Z,16Z)/16:1(9Z)) + Coenzyme A; catalyst: 1-Acyl-sn-glycerol-3-phosphate acyltransferase epsilon (Agpat5)
4. Cytidine triphosphate + PA(22:5(4Z,7Z,10Z,13Z,16Z)/16:1(9Z)) => Pyrophosphate + CDP-DG(22:5(4Z,7Z,10Z,13Z,16Z)/16:1(9Z)); catalyst: Phosphatidate cytidylyltransferase 2 (Cds2)
5. CDP-DG(22:5(4Z,7Z,10Z,13Z,16Z)/16:1(9Z)) + Glycerol 3-phosphate => PGP(22:5(4Z,7Z,10Z,13Z,16Z)/16:1(9Z)) + Cytidine monophosphate; catalyst: CDP-diacylglycerol--glycerol-3-phosphate 3-phosphatidyltransferase, mitochondrial (Pgs1)

Proteins
Glycerol-3-phosphate dehydrogenase [NAD(+)], cytoplasmic (Gpd1, P13707); Glycerol-3-phosphate dehydrogenase [NAD(+)], cytoplasmic (Gpd1, Q5DTS5); 1-Acyl-sn-glycerol-3-phosphate acyltransferase epsilon (Agpat5, Q9D1E8); 1-acyl-sn-glycerol-3-phosphate acyltransferase epsilon (Agpat5, Q8CGN6); Phosphatidate cytidylyltransferase 2 (Cds2, Q99L43); Phosphatidate cytidylyltransferase 2 (Cds2, Q6NSU1); CDP-diacylglycerol--glycerol-3-phosphate 3-phosphatidyltransferase, mitochondrial (Pgs1, Q8BHF7); CDP-diacylglycerol--glycerol-3-phosphate 3-phosphatidyltransferase, mitochondrial (Pgs1, Q8R4R7); Phosphatidylglycerophosphatase and protein-tyrosine phosphatase 1 (Ptpmt1, Q66GT5); Phosphatidylglycerophosphatase and protein-tyrosine phosphatase 1 (Ptpmt1, Q9D622); Glycerol-3-phosphate acyltransferase; Cardiolipin synthase

Genes in the diagram
Gpam, Crls1

Metabolites
CDP-DG(22:5(4Z,7Z,10Z,13Z,16Z)/16:1(9Z)); Coenzyme A; Cytidine monophosphate; Cytidine triphosphate; Dihydroxyacetone phosphate; Glycerol 3-phosphate; Hydrogen Ion; LysoPA(22:5(4Z,7Z,10Z,13Z,16Z)/0:0); NAD; NADH; Osbondoyl-CoA; PA(22:5(4Z,7Z,10Z,13Z,16Z)/16:1(9Z)); Palmitoleyl-CoA; PG(16:0/16:0); PGP(22:5(4Z,7Z,10Z,13Z,16Z)/16:1(9Z)); Phosphate; Pyrophosphate; Water

Summary
Cardiolipin (CL) is an important component of the inner mitochondrial membrane where it constitutes about 20% of the total lipid composition. It is essential for the optimal function of numerous enzymes that are involved in mitochondrial energy metabolism (Wikipedia). Cardiolipin biosynthesis occurs mainly in the mitochondria, but there also exists an alternative synthesis route for CDP-diacylglycerol that takes place in the endoplasmic reticulum. This second route may supplement this pathway. All membrane-localized enzymes are coloured dark green in the image. First, dihydroxyacetone phosphate (or glycerone phosphate) from glycolysis is used by the cytosolic enzyme glycerol-3-phosphate dehydrogenase [NAD(+)] to synthesize sn-glycerol 3-phosphate. Second, the mitochondrial outer membrane enzyme glycerol-3-phosphate acyltransferase esterifies an acyl-group to the sn-1 position of sn-glycerol 3-phosphate to form 1-acyl-sn-glycerol 3-phosphate (lysophosphatidic acid or LPA). Third, the enzyme 1-acyl-sn-glycerol-3-phosphate acyltransferase converts LPA into phosphatidic acid (PA or 1,2-diacyl-sn-glycerol 3-phosphate) by esterifying an acyl-group to the sn-2 position of the glycerol backbone. PA is then transferred to the inner mitochondrial membrane to continue cardiolipin synthesis. Fourth, magnesium-dependent phosphatidate cytidylyltransferase catalyzes the conversion of PA into CDP-diacylglycerol. Fifth, CDP-diacylglycerol--glycerol-3-phosphate 3-phosphatidyltransferase synthesizes phosphatidylglycerophosphate (PGP). Sixth, phosphatidylglycerophosphatase and protein-tyrosine phosphatase dephosphorylates PGP to form phosphatidylglycerol (PG). Last, cardiolipin synthase catalyzes the synthesis of cardiolipin by transferring a phosphatidyl group from a second CDP-diacylglycerol to PG. It requires a divalent metal cation cofactor.

References
PMID 3027100, PMID 3755721, PMID 3015943, PMID 1721057, PMID 16682971, PMID 16141072